One subsystem of AGORA2 Escherichia coli KTE26, a genome-scale metabolic model of Escherichia coli KTE26, version 2.01: 23 reactions and 21 genes.

reaction | equation | compartment | EC | gene rule | PMID
Carbamoyl-Phosphate Synthase (Glutamine-Hydrolysing) | 2 ATP + L-glutamine + H2O + Bicarbonate => 2 ADP + Carbamoyl phosphate + L-glutamate + 2 H+ + phosphate | cytosol | 6.3.5.5 | 1169345.3.302_4.peg or 1169345.3.303_1.peg | -
aspartate carbamoyltransferase | L-aspartate + Carbamoyl phosphate => N-Carbamoyl-L-aspartate + H+ + phosphate | cytosol | 2.1.3.2 | 1169345.3.5018_5.peg | -
Dihydroorotase | (S)-dihydroorotate + H2O <=> N-Carbamoyl-L-aspartate + H+ | cytosol | 3.5.2.3 | 1169345.3.1478_6.peg | -
CTP Synthase (Glutamine) | ATP + L-glutamine + H2O + UTP => ADP + CTP + L-glutamate + 2 H+ + phosphate | cytosol | 6.3.4.2 | 1169345.3.3348_19.peg | -
dihydoorotic acid dehydrogenase (quinone8) | (S)-dihydroorotate + Ubiquinone-8 => Orotate + Ubiquinol-8 | cytosol | 1.3.5.2 | 1169345.3.1366_7.peg | -
Orotidine-5-phosphate pyrophosphate phosphoribosyltransferase | Orotate + 5-Phospho-alpha-D-ribose 1-diphosphate => Orotidine 5-phosphate + Diphosphate | cytosol | 2.4.2.10 | 1169345.3.4403_13.peg | -
Orotidine-5-Phosphate Decarboxylase | H+ + Orotidine 5-phosphate => CO2 + UMP | cytosol | 4.1.1.23 | 1169345.3.1816_14.peg | -
dihydroorotic acid (menaquinone-8) | (S)-dihydroorotate + Menaquinone 8 => Menaquinol 8 + Orotate | cytosol | 1.3.5.2 | 1169345.3.1366_7.peg | -
Uridine Kinase (ATP:Uridine) | ATP + Uridine => ADP + H+ + UMP | cytosol | 2.7.1.213, 2.7.1.48 | WEK_RS11590 or WP_001295424.1 or (WEK_RS08090 or WP_000808352.1) | -
cytidine kinase (dCTP:Cytidine) | Cytidine + dCTP => CMP + dCDP + H+ | cytosol | 2.7.1.48 | WEK_RS11590 or (WEK_RS08090 or WP_000808352.1) | -
cytidine kinase (dUTP:Cytidine) | Cytidine + dUTP => CMP + dUDP + H+ | cytosol | 2.7.1.48 | WEK_RS11590 or (WP_000808352.1 or WEK_RS08090) | -
cytidine kinase (dATP:Cytidine) | Cytidine + dATP => CMP + dADP + H+ | cytosol | 2.7.1.48 | WEK_RS11590 or (WP_000808352.1 or WEK_RS08090) | -
cytidine kinase (dGTP:Cytidine) | Cytidine + dGTP => CMP + dGDP + H+ | cytosol | 2.7.1.48 | WEK_RS11590 or (WP_000808352.1 or WEK_RS08090) | -
cytidine kinase (dTTP:Cytidine) | Cytidine + dTTP => CMP + dTDP + H+ | cytosol | 2.7.1.48 | WEK_RS11590 or (WP_000808352.1 or WEK_RS08090) | -
uridine kinase (GTP:Uridine) | GTP + Uridine => GDP + H+ + UMP | cytosol | 2.7.1.48 | WEK_RS11590 or WP_001295424.1 or (WEK_RS08090 or WP_000808352.1) | -
uridine kinase (ITP:Uridine) | ITP(3-) + Uridine => H+ + IDP(3-) + UMP | cytosol | 2.7.1.48 | WEK_RS11590 or WP_001295424.1 or (WP_000808352.1 or WEK_RS08090) | -
uridine kinase (UTP:Uridine) | Uridine + UTP => H+ + UDP + UMP | cytosol | 2.7.1.48 | WEK_RS11590 or (WEK_RS08090 or WP_000808352.1) | -
uridine kinase (dCTP:Uridine) | dCTP + Uridine => dCDP + H+ + UMP | cytosol | 2.7.1.48 | WEK_RS11590 or (WEK_RS08090 or WP_000808352.1) | -
uridine kinase (dUTP:Uridine) | dUTP + Uridine => dUDP + H+ + UMP | cytosol | 2.7.1.48 | WEK_RS11590 or (WP_000808352.1 or WEK_RS08090) | -
uridine kinase (dATP:Uridine) | dATP + Uridine => dADP + H+ + UMP | cytosol | 2.7.1.48 | WEK_RS11590 or (WP_000808352.1 or WEK_RS08090) | -
uridine kinase (dGTP:Uridine) | dGTP + Uridine => dGDP + H+ + UMP | cytosol | 2.7.1.48 | WEK_RS11590 or (WP_000808352.1 or WEK_RS08090) | -
uridine kinase (dTTP:Uridine) | dTTP + Uridine => dTDP + H+ + UMP | cytosol | 2.7.1.48 | WEK_RS11590 or (WP_000808352.1 or WEK_RS08090) | -
yUMP synthetase | alpha-D-Ribose 5-phosphate + uracil <=> H2O + Pseudouridine 5-phosphate | cytosol | 4.2.1.70 | (WEK_RS10360 and WEK_RS05715) or ((WEK_RS16995 or WP_000846342.1) and WEK_RS22565 and WEK_RS11020 and WEK_RS15585 and WEK_RS09085 and WEK_RS16435) | -

Genes: 1169345.3.5018_5.peg, 1169345.3.302_4.peg, 1169345.3.303_1.peg, 1169345.3.3348_19.peg, 1169345.3.1366_7.peg, 1169345.3.1478_6.peg, 1169345.3.1816_14.peg, 1169345.3.4403_13.peg, WEK_RS11590, WP_001295424.1, WEK_RS08090, WP_000808352.1, WEK_RS10360, WEK_RS05715, WEK_RS16995, WP_000846342.1, WEK_RS22565, WEK_RS11020, WEK_RS15585, WEK_RS09085, WEK_RS16435

Subsystem: Pyrimidine synthesis